Transport reactions in Homo sapiens (part 18 of 21)
Subsystem of Generic genome-scale metabolic model of Homo sapiens (QuantitativeBiology/ai-hackathon-humangem), a genome-scale metabolic model of Homo sapiens. It holds 4018 reactions and 538 genes.

reaction | equation | compartment | EC | gene rule | PMID
Transport of TyrAlaPhe, Extracellular | H+ [extracellular] + Tyrosyl-Alaninyl-Phenylalanine [extracellular] ⇌ H+ [cytosol] + Tyrosyl-Alaninyl-Phenylalanine [cytosol] | several | - | SLC15A1 or SLC15A2 | -
Transport of TyrArgGlu, Extracellular | H+ [extracellular] + Tyrosyl-Arginyl-Glutamate [extracellular] ⇌ H+ [cytosol] + Tyrosyl-Arginyl-Glutamate [cytosol] | several | - | SLC15A1 or SLC15A2 | -
Transport of TyrArgSer, Extracellular | H+ [extracellular] + Tyrosyl-Arginyl-Serine [extracellular] ⇌ H+ [cytosol] + Tyrosyl-Arginyl-Serine [cytosol] | several | - | SLC15A1 or SLC15A2 | -
Transport of TyrAspArg, Extracellular | H+ [extracellular] + Tyrosyl-Aspartyl-Arginine [extracellular] ⇌ H+ [cytosol] + Tyrosyl-Aspartyl-Arginine [cytosol] | several | - | SLC15A1 or SLC15A2 | -
Transport of TyrCysGly, Extracellular | H+ [extracellular] + Tyrosyl-Cysteinyl-Glycine [extracellular] ⇌ H+ [cytosol] + Tyrosyl-Cysteinyl-Glycine [cytosol] | several | - | SLC15A1 or SLC15A2 | -
Transport of TyrCysThr, Extracellular | H+ [extracellular] + Tyrosyl-Cysteinyl-Threonine [extracellular] ⇌ H+ [cytosol] + Tyrosyl-Cysteinyl-Threonine [cytosol] | several | - | SLC15A1 or SLC15A2 | -
Transport of TyrGlu, Extracellular | H+ [extracellular] + Tyrosyl-Glutamate [extracellular] ⇌ H+ [cytosol] + Tyrosyl-Glutamate [cytosol] | several | - | SLC15A1 or SLC15A2 | -
Transport of TyrLeuArg, Extracellular | H+ [extracellular] + Tyrosyl-Leucyl-Arginine [extracellular] ⇌ H+ [cytosol] + Tyrosyl-Leucyl-Arginine [cytosol] | several | - | SLC15A1 or SLC15A2 | -
Transport of TyrPheTyr, Extracellular | H+ [extracellular] + Tyrosyl-Phenylalanyl-Tyrosine [extracellular] ⇌ H+ [cytosol] + Tyrosyl-Phenylalanyl-Tyrosine [cytosol] | several | - | SLC15A1 or SLC15A2 | -
Transport of TyrThr, Extracellular | H+ [extracellular] + Tyrosyl-Threonine [extracellular] ⇌ H+ [cytosol] + Tyrosyl-Threonine [cytosol] | several | - | SLC15A1 or SLC15A2 | -
Transport of TyrTrpPhe, Extracellular | H+ [extracellular] + Tyrosyl-Tryptophanyl-Phenylalanine [extracellular] ⇌ H+ [cytosol] + Tyrosyl-Tryptophanyl-Phenylalanine [cytosol] | several | - | SLC15A1 or SLC15A2 | -
Transport of Tyrtyr, Extracellular | H+ [extracellular] + Tyrosyl-Tyrosine [extracellular] ⇌ H+ [cytosol] + Tyrosyl-Tyrosine [cytosol] | several | - | SLC15A1 or SLC15A2 | -
Transport of TyrValMet, Extracellular | H+ [extracellular] + Tyrosyl-Valyl-Methionine [extracellular] ⇌ H+ [cytosol] + Tyrosyl-Valyl-Methionine [cytosol] | several | - | SLC15A1 or SLC15A2 | -
Transport of ValArgGly, Extracellular | H+ [extracellular] + Valyl-Arginyl-Glycine [extracellular] ⇌ H+ [cytosol] + Valyl-Arginyl-Glycine [cytosol] | several | - | SLC15A1 or SLC15A2 | -
Transport of ValHisAsn, Extracellular | H+ [extracellular] + Valyl-Histidyl-Asparagine [extracellular] ⇌ H+ [cytosol] + Valyl-Histidyl-Asparagine [cytosol] | several | - | SLC15A1 or SLC15A2 | -
Transport of ValLeuPhe, Extracellular | H+ [extracellular] + Valyl-Leucyl-Phenylalanine [extracellular] ⇌ H+ [cytosol] + Valyl-Leucyl-Phenylalanine [cytosol] | several | - | SLC15A1 or SLC15A2 | -
Transport of ValLysTyr, Extracellular | H+ [extracellular] + Valyl-Lysyl-Tyrosine [extracellular] ⇌ H+ [cytosol] + Valyl-Lysyl-Tyrosine [cytosol] | several | - | SLC15A1 or SLC15A2 | -
Transport of ValPheArg, Extracellular | H+ [extracellular] + Valyl-Phenylalanyl-Arginine [extracellular] ⇌ H+ [cytosol] + Valyl-Phenylalanyl-Arginine [cytosol] | several | - | SLC15A1 or SLC15A2 | -
Transport of ValProTrp, Extracellular | H+ [extracellular] + Valyl-Prolyl-Tryptophan [extracellular] ⇌ H+ [cytosol] + Valyl-Prolyl-Tryptophan [cytosol] | several | - | SLC15A1 or SLC15A2 | -
Transport of ValSerArg, Extracellular | H+ [extracellular] + Valyl-Seryl-Arginine [extracellular] ⇌ H+ [cytosol] + Valyl-Seryl-Arginine [cytosol] | several | - | SLC15A1 or SLC15A2 | -
Transport of ValTrpPhe, Extracellular | H+ [extracellular] + Valyl-Tryptophanyl-Phenylalanine [extracellular] ⇌ H+ [cytosol] + Valyl-Tryptophanyl-Phenylalanine [cytosol] | several | - | SLC15A1 or SLC15A2 | -
Transport of ValTrpVal, Extracellular | H+ [extracellular] + Valyl-Tryptophanyl-Valine [extracellular] ⇌ H+ [cytosol] + Valyl-Tryptophanyl-Valine [cytosol] | several | - | SLC15A1 or SLC15A2 | -
Transport of ValVal, Extracellular | H+ [extracellular] + Valyl-Valine [extracellular] ⇌ H+ [cytosol] + Valyl-Valine [cytosol] | several | - | SLC15A1 or SLC15A2 | -
Transport of TrpGlyAsp, Extracellular | H+ [extracellular] + Tryptophanyl-Glycyl-Aspartate [extracellular] ⇌ H+ [cytosol] + Tryptophanyl-Glycyl-Aspartate [cytosol] | several | - | SLC15A1 or SLC15A2 | -
Transport of 2-Palmitoylglycerophosphocholine | 2-Palmitoylglycerophosphocholine [extracellular] ⇌ 2-Palmitoylglycerophosphocholine [cytosol] | several | - | - | -
transport of 1-Gamma-Linolenoyl-Cholesterol (cytosol to extracellular) | 1-Gamma-Linolenoyl-Cholesterol, Cholesterol-Ester (18:3, Delta 6, 9, 12) [extracellular] ⇌ 1-Gamma-Linolenoyl-Cholesterol, Cholesterol-Ester (18:3, Delta 6, 9, 12) [cytosol] | several | - | - | -
transport of 1-Gamma-Linolenoyl-Cholesterol (cytosol to lysosome) | 1-Gamma-Linolenoyl-Cholesterol, Cholesterol-Ester (18:3, Delta 6, 9, 12) [cytosol] ⇌ 1-Gamma-Linolenoyl-Cholesterol, Cholesterol-Ester (18:3, Delta 6, 9, 12) [lysosome] | several | - | - | -
transport of 1-Linoleoyl-Cholesterol (cytosol to extracellular) | 1-Linoleoyl-Cholesterol, Cholesterol-Ester (18:2, Delta 9, 12) [extracellular] ⇌ 1-Linoleoyl-Cholesterol, Cholesterol-Ester (18:2, Delta 9, 12) [cytosol] | several | - | - | -
transport of 1-Linoleoyl-Cholesterol (cytosol to lysosome) | 1-Linoleoyl-Cholesterol, Cholesterol-Ester (18:2, Delta 9, 12) [cytosol] ⇌ 1-Linoleoyl-Cholesterol, Cholesterol-Ester (18:2, Delta 9, 12) [lysosome] | several | - | - | -
Transport of 1-Vaccenoyl-Cholesterol, Cholesterol-Ester (18:1, Delta 11) | 1-Vaccenoyl-Cholesterol, Cholesterol-Ester (18:1, Delta 11) [extracellular] ⇌ 1-Vaccenoyl-Cholesterol, Cholesterol-Ester (18:1, Delta 11) [cytosol] | several | - | - | -
transport of 1-Vaccenoyl-Cholesterol (cytosol to lysosome) | 1-Vaccenoyl-Cholesterol, Cholesterol-Ester (18:1, Delta 11) [cytosol] ⇌ 1-Vaccenoyl-Cholesterol, Cholesterol-Ester (18:1, Delta 11) [lysosome] | several | - | - | -
transport of 1-Timnodnoyl-Cholesterol (cytosol to extracellular) | cholesteryl (5Z,8Z,11Z,14Z,17Z)-eicosapentaenoate [extracellular] ⇌ cholesteryl (5Z,8Z,11Z,14Z,17Z)-eicosapentaenoate [cytosol] | several | - | - | -
transport of 1-Timnodnoyl-Cholesterol (cytosol to lysosome) | cholesteryl (5Z,8Z,11Z,14Z,17Z)-eicosapentaenoate [cytosol] ⇌ cholesteryl (5Z,8Z,11Z,14Z,17Z)-eicosapentaenoate [lysosome] | several | - | - | -
transport of Cholesteryl Arachidonate (cytosol to extracellular) | Cholesteryl Arachidonate, Cholesterol-Ester (20:4, Delta 5,8,11,14) [extracellular] ⇌ Cholesteryl Arachidonate, Cholesterol-Ester (20:4, Delta 5,8,11,14) [cytosol] | several | - | - | -
transport of Cholesteryl Arachidonate (cytosol to lysosome) | Cholesteryl Arachidonate, Cholesterol-Ester (20:4, Delta 5,8,11,14) [cytosol] ⇌ Cholesteryl Arachidonate, Cholesterol-Ester (20:4, Delta 5,8,11,14) [lysosome] | several | - | - | -
transport of Cholesteryl Docosahexanoate (cytosol to extracellular) | Cholesteryl Docosahexanoate, Cholesterol-Ester (22:6, Delta 4,7,10,13,16,19) [extracellular] ⇌ Cholesteryl Docosahexanoate, Cholesterol-Ester (22:6, Delta 4,7,10,13,16,19) [cytosol] | several | - | - | -
transport of Cholesteryl Docosahexanoate (cytosol to lysosome) | Cholesteryl Docosahexanoate, Cholesterol-Ester (22:6, Delta 4,7,10,13,16,19) [cytosol] ⇌ Cholesteryl Docosahexanoate, Cholesterol-Ester (22:6, Delta 4,7,10,13,16,19) [lysosome] | several | - | - | -
transport of 1-Docosatetraenoyglycerophosphoethanolam... (cytosol to extracellular) | 1-Docosatetraenoyglycerophosphoethanolamine (22:4, Delta 7, 10, 13, 16) [extracellular] ⇌ 1-Docosatetraenoyglycerophosphoethanolamine (22:4, Delta 7, 10, 13, 16) [cytosol] | several | - | - | -
Transport of Lysopc A C26:1 (Delta 5) | Lysopc A C26:1 (Delta 5) [extracellular] ⇌ Lysopc A C26:1 (Delta 5) [cytosol] | several | - | - | -
Transport of Lysopc A C28:1 (Delta 5) | Lysopc A C28:1 (Delta 5) [extracellular] ⇌ Lysopc A C28:1 (Delta 5) [cytosol] | several | - | - | -
Transport of Lysopc A C28:0 | Lysopc A C28:0 [extracellular] ⇌ Lysopc A C28:0 [cytosol] | several | - | - | -
Transport of 3-Hydroxy Butyryl Carnitine | 3-Hydroxy Butyryl Carnitine [extracellular] ⇌ 3-Hydroxy Butyryl Carnitine [cytosol] | several | - | - | 11489939, 17347912, 20157782
Transport of 3-Hydroxydodecanoylcarnitine | 3-Hydroxydodecanoylcarnitine [extracellular] ⇌ 3-Hydroxydodecanoylcarnitine [cytosol] | several | - | - | 15535801
Transport of 3-Hydroxydecanoylcarnitine | 3-Hydroxydecanoylcarnitine [extracellular] ⇌ 3-Hydroxydecanoylcarnitine [cytosol] | several | - | - | 19720082
Transport of 3-Hydroxyhexadecenoylcarnitine | 3-Hydroxyhexadecenoylcarnitine [extracellular] ⇌ 3-Hydroxyhexadecenoylcarnitine [cytosol] | several | - | - | 19720082
Transport of 3-Hydroxyhexadecanoylcarnitine | 3-Hydroxyhexadecanoylcarnitine [extracellular] ⇌ 3-Hydroxyhexadecanoylcarnitine [cytosol] | several | - | - | 19720082
Transport of 3-Hydroxy-Isovaleryl Carnitine | 3-Hydroxy-Isovaleryl Carnitine [extracellular] ⇌ 3-Hydroxy-Isovaleryl Carnitine [cytosol] | several | - | - | 19720082
Transport of 3-Hydroxyoctadecadienoylcarnitine | 3-Hydroxyoctadecadienoylcarnitine [extracellular] ⇌ 3-Hydroxyoctadecadienoylcarnitine [cytosol] | several | - | - | -
Transport of 3-Hydroxyoctadecanoyl Carnitine | 3-Hydroxyoctadecanoyl Carnitine [extracellular] ⇌ 3-Hydroxyoctadecanoyl Carnitine [cytosol] | several | - | - | 19720082
Transport of 3-Hydroxy-Octadecenoyl Carnitine | 3-Hydroxy-Octadecenoyl Carnitine [extracellular] ⇌ 3-Hydroxy-Octadecenoyl Carnitine [cytosol] | several | - | - | 19720082
Transport of 3-Hydroxy-Tetradecanoyl Carnitine | 3-Hydroxy-Tetradecanoyl Carnitine [extracellular] ⇌ 3-Hydroxy-Tetradecanoyl Carnitine [cytosol] | several | - | - | 20583174
Transport of 3-Hydroxy Tetradecenoyl-7-Carnitine | 3-Hydroxy Tetradecenoyl-7-Carnitine [extracellular] ⇌ 3-Hydroxy Tetradecenoyl-7-Carnitine [cytosol] | several | - | - | 21281499
Transport of 3-Hydroxy Trans7, 10-Hexadecadienoyl Carnitine | 3-Hydroxy Trans7,10-Hexadecadienoyl Carnitine [extracellular] ⇌ 3-Hydroxy Trans7,10-Hexadecadienoyl Carnitine [cytosol] | several | - | - | 21281499
Transport of 3-Hydroxy Trans5, 8Tetradecadienoyl Carnitine | 3-Hydroxy Trans5,8Tetradecadienoyl Carnitine [extracellular] ⇌ 3-Hydroxy Trans5,8Tetradecadienoyl Carnitine [cytosol] | several | - | - | 21281499
Transport of Decenoyl Carnitine | Decenoyl Carnitine [extracellular] ⇌ Decenoyl Carnitine [cytosol] | several | - | - | 19720082
Transport of Decanoyl Carnitine | Decanoyl Carnitine [extracellular] ⇌ Decanoyl Carnitine [cytosol] | several | - | - | 19720082
Transport of Sebacoyl Carnitine | Sebacoyl Carnitine [extracellular] ⇌ Sebacoyl Carnitine [cytosol] | several | - | - | 3119938, 6959231
Transport of Dodecanedioyl Carnitine | Dodecanedioyl Carnitine [extracellular] ⇌ Dodecanedioyl Carnitine [cytosol] | several | - | - | 16146704
Transport of hexadecanedioic acid mono-L-carnitine ester | hexadecanedioic acid mono-L-carnitine ester [extracellular] ⇌ hexadecanedioic acid mono-L-carnitine ester [cytosol] | several | - | - | 2064600
Transport of Malonyl Carnitine | malonyl-carnitine [extracellular] ⇌ malonyl-carnitine [cytosol] | several | - | - | 19720082
Transport of Succinyl Carnitine | Succinyl Carnitine [extracellular] ⇌ Succinyl Carnitine [cytosol] | several | - | - | 9266369
Transport of Tiglyl Carnitine | Tiglyl Carnitine [extracellular] ⇌ Tiglyl Carnitine [cytosol] | several | - | - | 20157782
Transport of Glutaryl Carnitine | Glutaryl Carnitine [extracellular] ⇌ Glutaryl Carnitine [cytosol] | several | - | - | 19720082
Transport of Adipoyl Carnitine | Adipoyl Carnitine [extracellular] ⇌ Adipoyl Carnitine [cytosol] | several | - | - | 19720082
Transport of Octenoyl Carnitine | Octenoyl Carnitine [extracellular] ⇌ Octenoyl Carnitine [cytosol] | several | - | - | 12828998
Transport of Octanoyl Carnitine | L-octanoylcarnitine [extracellular] ⇌ L-octanoylcarnitine [cytosol] | several | - | - | 19720082
Transport of Suberyl Carnitine | Suberyl Carnitine [extracellular] ⇌ Suberyl Carnitine [cytosol] | several | - | - | 6959231
Transport of Lauroyl Carnitine | dodecanoylcarnitine [extracellular] ⇌ dodecanoylcarnitine [cytosol] | several | - | - | 12828998, 20026021, 21463612, 9498103
Transport of Dodecenoyl Carnitine | Dodecenoyl Carnitine [extracellular] ⇌ Dodecenoyl Carnitine [cytosol] | several | - | - | 20026021
Transport of Decadienoyl Carnitine | Decadienoyl Carnitine [extracellular] ⇌ Decadienoyl Carnitine [cytosol] | several | - | - | 21215187
Transport of Isovaleryl Carnitine | Isovaleryl Carnitine [extracellular] ⇌ Isovaleryl Carnitine [cytosol] | several | - | - | 19720082
Transport of Tetradecadienoyl Carnitine | Tetradecadienoyl Carnitine [extracellular] ⇌ Tetradecadienoyl Carnitine [cytosol] | several | - | - | 19720082
Transport of Tetradecenoyl Carnitine | Tetradecenoyl Carnitine [extracellular] ⇌ Tetradecenoyl Carnitine [cytosol] | several | - | - | 19720082
Intracellular Transport for Benzoyl-Glycine | hippurate [mitochondria] ⇌ hippurate [cytosol] | several | - | - | -
Transport of Hippurate (Benzoylglycine), Extracellular | hippurate [cytosol] ⇌ hippurate [extracellular] | several | - | - | -
Transport of Phenylacetylglycine, Mitochondrial | phenylacetylglycine [mitochondria] ⇌ phenylacetylglycine [cytosol] | several | - | - | -
Transport of phenylacetylglycine | phenylacetylglycine [cytosol] ⇌ phenylacetylglycine [extracellular] | several | - | - | 19072164
Transport of Homocystine | L-Homocystine [cytosol] ⇌ L-Homocystine [extracellular] | several | - | - | -
Transport of Phosphatidate, Mitochondrial | phosphatidate-LD-TAG pool [cytosol] ⇌ phosphatidate-LD-TAG pool [mitochondria] | several | 3.2.1.18 | - | 22041191
3-Methoxytyramine Secretion via Secretory Vesicle (ATP Driven) | 3 3-methoxytyramine [cytosol] + 2 ATP [cytosol] + 2 H2O [cytosol] → 3 3-methoxytyramine [extracellular] + 2 ADP [cytosol] + 2 H+ [cytosol] + 2 Pi [cytosol] | several | - | - | 21749716
Homocysteine Transport, Extracellular | homocysteine [extracellular] ⇌ homocysteine [cytosol] | several | - | - | 21749716
Proton Diffusion | H+ [extracellular] ⇌ H+ [cytosol] | several | - | - | 21749716
Core4 (Mucin O-Glycan) Export | core 4 [Golgi apparatus] → core 4 [extracellular] | several | - | - | 25901891
Core5 (Mucin O-Glycan) Export | core 5 [Golgi apparatus] → core 5 [extracellular] | several | - | - | 25901891
Core7 (Mucin O-Glycan) Export | core 7 [Golgi apparatus] → core 7 [extracellular] | several | - | - | 25901891
Core8 (Mucin O-Glycan) Export | core 8 [Golgi apparatus] → core 8 [extracellular] | several | - | - | 25901891
Dst_Antigen (Mucin O-Glycan) Export | disialyl-T antigen [Golgi apparatus] → disialyl-T antigen [extracellular] | several | - | - | 25901891
Galactosamine Import | D-Galactosamine [extracellular] ⇌ D-Galactosamine [cytosol] | several | - | - | 25901891
Menaquinone Secretion/ Uptake (Menaquinone 10) | Menaquinone-10 [cytosol] ⇌ Menaquinone-10 [extracellular] | several | - | - | 25901891
Menaquinone Secretion/ Uptake (Menaquinone 11) | Menaquinone-11 [cytosol] ⇌ Menaquinone-11 [extracellular] | several | - | - | 25901891
Menaquinone Secretion/ Uptake (Menaquinone 7) | Menaquinone-7 [cytosol] ⇌ Menaquinone-7 [extracellular] | several | - | - | 25901891
Menaquinone Secretion/ Uptake (Menaquinone 9) | Menaquinone-9 [cytosol] ⇌ Menaquinone-9 [extracellular] | several | - | - | 25901891
De-Fuc Form of Pa6 (W/O Peptide Linkage) Transport, Lysosome to Extracellular | de-Fuc form of PA6 (wo peptide linkage) [extracellular] ⇌ de-Fuc form of PA6 (wo peptide linkage) [cytosol] | several | - | - | 25901891
Stn_Antigen (Mucin O-Glycan) Export | sialyl-Tn antigen [Golgi apparatus] → sialyl-Tn antigen [extracellular] | several | - | - | 25901891
Lipoamide Transport | lipoamide [extracellular] ⇌ lipoamide [cytosol] | several | 3.1.1.23 | - | 17536819
Transport of Lipoamide, Mitochondrial | lipoamide [cytosol] ⇌ lipoamide [mitochondria] | several | - | - | -
Transport of F1Alpha, Lysosomal | F1alpha [extracellular] ⇌ F1alpha [lysosome] | several | 6.2.1.2 | - | -
transport of F1alpha (Golgi apparatus to lysosome) | F1alpha [Golgi apparatus] ⇌ F1alpha [lysosome] | several | - | - | -
Transport of F1Alpha, Golgi Apparatus | F1alpha [extracellular] ⇌ F1alpha [Golgi apparatus] | several | - | - | -
Transport of gncore 1, Golgi Apparatus | glcnac-alpha-1,4-core 1 [Golgi apparatus] ⇌ glcnac-alpha-1,4-core 1 [cytosol] | several | - | - | -
Extracellular Transport of gncore 1 | glcnac-alpha-1,4-core 1 [cytosol] ⇌ glcnac-alpha-1,4-core 1 [extracellular] | several | - | - | -
Transport of 3-(4-Hydroxyphenyl)Lactate, Mitochondrial | 4-hydroxyphenyllactate [cytosol] + H+ [cytosol] ⇌ 4-hydroxyphenyllactate [mitochondria] + H+ [mitochondria] | several | - | - | -
Transport of 3-Hydroxy-Isobutyrate, Mitochondrial | 3-hydroxyisobutyrate [mitochondria] → 3-hydroxyisobutyrate [cytosol] | several | - | - | -
Transport of 3-Hydroxy-2-Methylpropanoate, Diffusion | 3-hydroxyisobutyrate [cytosol] ⇌ 3-hydroxyisobutyrate [extracellular] | several | 3.1.1.4 | - | -
Transport of 3-Hydroxypropionate, Mitochondrial | hydracrylate [cytosol] ⇌ hydracrylate [mitochondria] | several | - | - | -
Transport of N-Acetyl-L-Glutamate, Mitochondrial | N-acetyl-L-glutamate [cytosol] ⇌ N-acetyl-L-glutamate [mitochondria] | several | 6.2.1.2 | - | -
Transport of Phosphatidyl Glycerol Phosphate, Mitochondrial | PGP-CL pool [mitochondria] ⇌ PGP-CL pool [cytosol] | several | 6.2.1.2 | - | -
Transport of O-Methylhippurate, Extracellular | O-methylhippurate [cytosol] ⇌ O-methylhippurate [extracellular] | several | - | - | 4436409
Transport of 5Alpha-Cholest-7-En-3Beta-Ol, Endoplasmatic Reticulum | lathosterol [cytosol] ⇌ lathosterol [endoplasmic reticulum] | several | - | - | -
Transport of Phosphatidylglycerol, Endoplasmatic Reticulum | PG-CL pool [mitochondria] ⇌ PG-CL pool [cytosol] | several | - | - | -
Phosphatidylglycerol Transport | PG-CL pool [extracellular] ⇌ PG-CL pool [cytosol] | several | 3.1.3.18 | - | 2164460, 6290284
Phosphatidylglycerol Transport by ABCa3 | ATP [cytosol] + H2O [cytosol] + PG-CL pool [cytosol] → ADP [cytosol] + H+ [cytosol] + PG-CL pool [extracellular] + Pi [cytosol] | several | - | ABCA3 | -
Transport of Phosphorylase-Limit Dextrin | glycogenin G4G4 [cytosol] ⇌ glycogenin G4G4 [extracellular] | several | - | - | -
Transport of 3Alpha, 7Alpha-Dihydroxy-5Beta-Cholestanate, Active Transport | 3alpha,7alpha-dihydroxy-5beta-cholestanate [cytosol] + ATP [cytosol] + H2O [cytosol] → 3alpha,7alpha-dihydroxy-5beta-cholestanate [extracellular] + ADP [cytosol] + H+ [cytosol] + Pi [cytosol] | several | - | ABCB11 or ABCC3 or ABCC11 | 19498215
Transport of 3Alpha, 7Alpha-Dihydroxy-5Beta-Cholestanate, Sodium Symport | 3alpha,7alpha-dihydroxy-5beta-cholestanate [cytosol] + Na+ [cytosol] ⇌ 3alpha,7alpha-dihydroxy-5beta-cholestanate [extracellular] + Na+ [extracellular] | several | - | SLC10A1 | 19498215
transport of 3alpha,7alpha,12alpha-trihydroxy-5beta... (cytosol to extracellular) | 3alpha,7alpha,12alpha-trihydroxy-5beta-cholestanate [cytosol] + ATP [cytosol] + H2O [cytosol] → 3alpha,7alpha,12alpha-trihydroxy-5beta-cholestanate [extracellular] + ADP [cytosol] + H+ [cytosol] + Pi [cytosol] | several | - | ABCB11 or ABCC3 or ABCC11 | 19498215
transport of 3alpha,7alpha,12alpha-trihydroxy-5beta... (cytosol to extracellular) | 3alpha,7alpha,12alpha-trihydroxy-5beta-cholestanate [cytosol] + Na+ [cytosol] ⇌ 3alpha,7alpha,12alpha-trihydroxy-5beta-cholestanate [extracellular] + Na+ [extracellular] | several | - | SLC10A1 | 19498215
Transport of 5Beta-Cholestane-3Alpha, 7Alpha, 26-Triol, Active Transport | 5beta-cholestane-3alpha,7alpha,26-triol [cytosol] + ATP [cytosol] + H2O [cytosol] → 5beta-cholestane-3alpha,7alpha,26-triol [extracellular] + ADP [cytosol] + H+ [cytosol] + Pi [cytosol] | several | - | ABCB11 or ABCC3 or ABCC11 | 19498215
Transport of 5Beta-Cholestane-3Alpha, 7Alpha, 26-Triol, Sodium Symport | 5beta-cholestane-3alpha,7alpha,26-triol [cytosol] + Na+ [cytosol] ⇌ 5beta-cholestane-3alpha,7alpha,26-triol [extracellular] + Na+ [extracellular] | several | - | SLC10A1 | 19498215
Transport of 7-Ketolithocholate, Active Transport | ATP [cytosol] + H2O [cytosol] + 7-Ketolithocholate [cytosol] → ADP [cytosol] + H+ [cytosol] + Pi [cytosol] + 7-Ketolithocholate [extracellular] | several | - | ABCB11 or ABCC3 or ABCC11 | 19498215
Transport of 7-Ketolithocholate, Sodium Symport | Na+ [cytosol] + 7-Ketolithocholate [cytosol] ⇌ Na+ [extracellular] + 7-Ketolithocholate [extracellular] | several | - | SLC10A1 | 19498215
Transport of Glycylleucine by the Apical Pept1 Amino Acid Transporters | H+ [extracellular] + Glycylleucine [extracellular] → H+ [cytosol] + Glycylleucine [cytosol] | several | - | SLC15A1 | 7858848, 14965252, 14977407, 10330047
Menaquinone Secretion/ Uptake (Menaquinone 8) | Menaquinone-8 [cytosol] ⇌ Menaquinone-8 [extracellular] | several | - | - | 25901891
Transport of Phenylpyruvate via Proton Symport | H+ [extracellular] + phenylpyruvate [extracellular] ⇌ H+ [cytosol] + phenylpyruvate [cytosol] | several | - | SLC16A7 or SLC16A3 or SLC16A1 | 4418160
Transport of Phenylpyruvate via Proton Symport, Mitochondrial | H+ [mitochondria] + phenylpyruvate [mitochondria] ⇌ H+ [cytosol] + phenylpyruvate [cytosol] | several | - | MPC1 and MPC2 | 22883228, 25748677
Transport of 3-Methoxy-4-Hydroxymandelate, Mitochondrial | vanillylmandelate [mitochondria] → vanillylmandelate [cytosol] | several | - | - | 15317907
Transport 3-Methoxy-4-Hydroxymandelate, Extracellular | vanillylmandelate [cytosol] → vanillylmandelate [extracellular] | several | - | - | 15317907
Transport of Glyoxylate, Extracellular | glyoxalate [cytosol] → glyoxalate [extracellular] | several | - | - | 17055076, 23966945
2-Methylbutyrylglycine Transport, Mitochondrial | 2-methylbutyrylglycine [mitochondria] → 2-methylbutyrylglycine [cytosol] | several | - | - | -
3-Methyl-Crotonyl-Glycine Transport, Mitochondrial | 3-methylcrotonoylglycine [mitochondria] → 3-methylcrotonoylglycine [cytosol] | several | - | - | -
Isovalerylglycine Transport, Mitochondrial | isovalerylglycine [mitochondria] → isovalerylglycine [cytosol] | several | - | - | -
Transport of N-Acetyl-Tyrosine into Cytosol | N-Acetyl-Tyrosine [mitochondria] → N-Acetyl-Tyrosine [cytosol] | several | - | - | 7705801, 2507878, 11005799
Secretion of N-Acetyl-Tyrosine | N-Acetyl-Tyrosine [cytosol] → N-Acetyl-Tyrosine [extracellular] | several | - | - | 7705801, 2507878, 11005799
Transport of Succinylacetone | Succinylacetone [cytosol] → Succinylacetone [extracellular] | several | - | - | -
Transport of Acetyl-Vanilalanine | N-Acetylvanilalanine [mitochondria] → N-Acetylvanilalanine [cytosol] | several | - | - | -
Secretion of Acetyl-Vanilalanine | N-Acetylvanilalanine [cytosol] → N-Acetylvanilalanine [extracellular] | several | - | - | -
Secretion of Vanil-Lactate | Vanil-Lactate [cytosol] → Vanil-Lactate [extracellular] | several | - | - | -
Transport of 2-Hydroxy-3-Methyl-Valerate | 2-Hydroxy-3-Methyl-Valerate [cytosol] ⇌ 2-Hydroxy-3-Methyl-Valerate [extracellular] | several | - | - | -
Transport of 2-Hydroxy-Isovalerate | 2-Hydroxy-Isovalerate [cytosol] ⇌ 2-Hydroxy-Isovalerate [extracellular] | several | - | - | -
Transport of 2-Methyl-3-Hydroxy-Butyrate, Mitochondrial | 2-Methyl-3-Hydroxy-Butyrate [mitochondria] → 2-Methyl-3-Hydroxy-Butyrate [cytosol] | several | - | - | -
Transport of 2-Methyl-3-Hydroxy-Butyrate, Extracellular | 2-Methyl-3-Hydroxy-Butyrate [cytosol] → 2-Methyl-3-Hydroxy-Butyrate [extracellular] | several | - | - | -
Transport of 2-Methyl-3-Oxo-Valerate, Mitochondrial | 2-Methyl-3-Oxo-Valerate [mitochondria] → 2-Methyl-3-Oxo-Valerate [cytosol] | several | - | - | -
Transport of 2-Methyl-3-Hydroxy-Valerate | 2-Methyl-3-Hydroxy-Valerate [cytosol] → 2-Methyl-3-Hydroxy-Valerate [extracellular] | several | - | - | -
Transport of 3-Hydroxy-3-Methyl-Glutarate | 3-Hydroxy-3-Methyl-Glutarate [cytosol] → 3-Hydroxy-3-Methyl-Glutarate [extracellular] | several | - | - | -
Transport of 3-Methyl-Glutaconate, Mitochondrial | 3-Methyl-Glutaconate [mitochondria] → 3-Methyl-Glutaconate [cytosol] | several | - | - | -
Transport of 3-Methyl-Glutaconate, Extracellular | 3-Methyl-Glutaconate [cytosol] → 3-Methyl-Glutaconate [extracellular] | several | - | - | -
Transport of 3-Methyl-Glutarate | 3-Methyl-Glutarate [cytosol] → 3-Methyl-Glutarate [extracellular] | several | - | - | -
Transport of Propionyl-Glycine, Mitochondrial | Propionyl-Glycine [mitochondria] → Propionyl-Glycine [cytosol] | several | - | - | -
Transport of Propionyl-Glycine, Extracellular | Propionyl-Glycine [cytosol] → Propionyl-Glycine [extracellular] | several | - | - | -
Transport of Mevalonate-Lactone | Mevalonate-Lactone [cytosol] → Mevalonate-Lactone [extracellular] | several | - | - | 11522061
Transport of Tiglylglycine, Mitochondrial | Tiglyl Glycine [mitochondria] → Tiglyl Glycine [cytosol] | several | - | - | -
Transport of Tiglylglycine, Extracellular | Tiglyl Glycine [cytosol] → Tiglyl Glycine [extracellular] | several | - | - | -
Transport of 3-Hydroxy-Glutarate, Mitochondrial | 3-Hydroxy-Glutarate [mitochondria] → 3-Hydroxy-Glutarate [cytosol] | several | - | - | 16573641, 18348873, 16111821
Transport of 3-Hydroxy-Glutarate, Extracellular | 3-Hydroxy-Glutarate [cytosol] → 3-Hydroxy-Glutarate [extracellular] | several | - | - | 16573641, 18348873, 16111821
Transport of Glutaconate, Mitochondrial | Glutaconate [mitochondria] → Glutaconate [cytosol] | several | - | - | 15922108
Transport of Glutaconate, Extracellular | Glutaconate [cytosol] → Glutaconate [extracellular] | several | - | - | 15922108
Transport of 3-Hydroxy-Isovalerate, Mitochondrial | 3-hydroxyisovaleric acid [mitochondria] → 3-hydroxyisovaleric acid [cytosol] | several | - | - | 4684367, 7116632
Transport for Beta-Hydroxy-Beta-Methylbutyrate | 3-hydroxyisovaleric acid [cytosol] ⇌ 3-hydroxyisovaleric acid [extracellular] | several | - | - | -
Transport of 3-Hydroxy-Adipate, Peroxisomal | 3-Hydroxy-Adipate [peroxisome] → 3-Hydroxy-Adipate [cytosol] | several | - | PXMP2 | 2739576, 19352492
Transport of 3-Hydroxy-Adipate, Extracellular | 3-Hydroxy-Adipate [cytosol] → 3-Hydroxy-Adipate [extracellular] | several | - | - | 2739576
Transportof 3-hydroxy-sebacic acid, Peroxisomal | 3-hydroxy-sebacic acid [peroxisome] → 3-hydroxy-sebacic acid [cytosol] | several | - | PXMP2 | 8295400, 14708889, 1444166, 19352492
Transport of 3-hydroxy-sebacic acid, Extracellular | 3-hydroxy-sebacic acid [cytosol] → 3-hydroxy-sebacic acid [extracellular] | several | 2.3.1.1 | - | 8295400, 14708889, 1444166
Transport of 3-hydoxy-suberic acid, Peroxisomal | 3-hydoxy-suberic acid [peroxisome] → 3-hydoxy-suberic acid [cytosol] | several | - | PXMP2 | 2001377, 19352492
Transport of 3-hydoxy-suberic acid, Extracellular | 3-hydoxy-suberic acid [cytosol] → 3-hydoxy-suberic acid [extracellular] | several | - | - | 2001377
Transport of 5-Hydroxy-Hexanoate, Extracellular | 5-hydroxyhexanoic acid [cytosol] → 5-hydroxyhexanoic acid [extracellular] | several | 2.6.1.2 | - | 8371066
Transport of 7-Hydroxy-Octanoate, Extracellular | 7-Hydroxy-Octanoate [cytosol] → 7-Hydroxy-Octanoate [extracellular] | several | - | - | 8799296, 2094705
Transport of ethylmalonic acid | ethylmalonic acid [cytosol] → ethylmalonic acid [extracellular] | several | - | - | 500826, 8283379, 22133302, 8725270
Transport of Hexanoyl-Glycine | Hexanoyl-Glycine [cytosol] → Hexanoyl-Glycine [extracellular] | several | - | - | 500826, 8283379, 22133302, 8725270
Transport of Methyl-Succinate | Methyl-Succinate [cytosol] → Methyl-Succinate [extracellular] | several | - | - | 8799296, 2094705
Transport of Suberyl-Glycine | Suberyl-Glycine [cytosol] → Suberyl-Glycine [extracellular] | several | - | - | 2775902, 947635
Transport of 4-Hydroxy-Butyrate, Mitochondrial | 4-Hydroxy-Butyrate [mitochondria] → 4-Hydroxy-Butyrate [cytosol] | several | - | - | 9553943, 3126356
Transport of 4-Hydroxy-Butyrate, Extracellular | 4-Hydroxy-Butyrate [cytosol] → 4-Hydroxy-Butyrate [extracellular] | several | - | - | 9553943, 3126356
1-Alkyl 2-Acylglycerol 3-Phosphocholine Transport | 1-alkyl-2-lysoglycerol-3-phosphocholine [cytosol] + ATP [cytosol] + H2O [cytosol] → 1-alkyl-2-lysoglycerol-3-phosphocholine [extracellular] + ADP [cytosol] + H+ [cytosol] + Pi [cytosol] | several | 7.6.2.2, 7.6.2.1 | ABCB4 or ATP8B1 or ATP8B2 or ABCA1 or ATP10A | 9070263, 11355874, 25947375
Transport of 1-Alkyl 2-Acteylglycerol 3-Phosphocholine | 2-acetyl-1-alkyl-sn-glycero-3-phosphocholine [cytosol] + ATP [cytosol] + H2O [cytosol] → 2-acetyl-1-alkyl-sn-glycero-3-phosphocholine [extracellular] + ADP [cytosol] + H+ [cytosol] + Pi [cytosol] | several | 7.6.2.2, 7.6.2.1 | ABCB4 or ATP8B1 or ATP8B2 or ABCA1 or ATP10A | 9070263, 11355874, 25947375
Transport of 1-Phosphatidyl-1D-Myo-Inositol | PI pool [cytosol] ⇌ PI pool [extracellular] | several | 7.6.2.2, 7.6.2.1 | - | 8145081, 10856719
Transport of 1-Palmitoylglycerophosphoinositol | 1-Palmitoylglycerophosphoinositol [cytosol] ⇌ 1-Palmitoylglycerophosphoinositol [extracellular] | several | - | - | 8145081, 10856719
Transport of 1-Arachidonoylglycerophosphoinositol | 1-Arachidonoylglycerophosphoinositol [cytosol] ⇌ 1-Arachidonoylglycerophosphoinositol [extracellular] | several | - | - | 8145081, 10856719
Transport of 1-Stearoylglycerophosphoinositol | 1-Stearoylglycerophosphoinositol [cytosol] ⇌ 1-Stearoylglycerophosphoinositol [extracellular] | several | - | - | 8145081, 10856719
Transport of Sphingomyeline | SM pool [cytosol] → SM pool [extracellular] | several | - | - | -
Transport of Sphingomyelin (D18:0/24:1) | Sm (D18:0/24:1), Sphingomyelin [cytosol] ⇌ Sm (D18:0/24:1), Sphingomyelin [extracellular] | several | 7.6.2.1 | - | 11581500, 10856719
Transport of Sphingomyelin (D18:1/14:0) | Sm (D18:1/14:0), Sphingomyelin [cytosol] ⇌ Sm (D18:1/14:0), Sphingomyelin [extracellular] | several | 7.6.2.1 | - | 11581500, 10856719
Transport of Sphingomyelin (D18:1/15:0) | Sm (D18:1/15:0), Sphingomyelin [cytosol] ⇌ Sm (D18:1/15:0), Sphingomyelin [extracellular] | several | 7.6.2.1 | - | 11581500, 10856719
Transport of Sphingomyelin (D18:1/16:0) | Sm (D18:1/16:0), Sphingomyelin [cytosol] ⇌ Sm (D18:1/16:0), Sphingomyelin [extracellular] | several | 7.6.2.1 | - | 11581500, 10856719
Transport of Sphingomyelin (D18:1/16:1) | Sm (D18:1/16:1), Sphingomyelin [cytosol] ⇌ Sm (D18:1/16:1), Sphingomyelin [extracellular] | several | 7.6.2.1 | - | 11581500, 10856719
Transport of Sphingomyelin (D18:1/17:0) | Sm (D18:1/17:0), Sphingomyelin [cytosol] ⇌ Sm (D18:1/17:0), Sphingomyelin [extracellular] | several | 2.3.1.13, 7.6.2.1 | - | 11581500, 10856719
Transport of Sphingomyelin (D18:1/18:0) | Sm (D18:1/18:0), Sphingomyelin [cytosol] ⇌ Sm (D18:1/18:0), Sphingomyelin [extracellular] | several | - | - | 11581500, 10856719
Transport of Sphingomyelin (D18:1/18:1) | Sm (D18:1/18:1), Sphingomyelin [cytosol] ⇌ Sm (D18:1/18:1), Sphingomyelin [extracellular] | several | - | - | 11581500, 10856719
Transport of Sphingomyelin (D18:1/20:0) | Sm (D18:1/20:0), Sphingomyelin [cytosol] ⇌ Sm (D18:1/20:0), Sphingomyelin [extracellular] | several | - | - | 11581500, 10856719
Transport of Sphingomyelin (D18:1/20:1) | Sm (D18:1/20:1), Sphingomyelin [cytosol] ⇌ Sm (D18:1/20:1), Sphingomyelin [extracellular] | several | - | - | 11581500, 10856719
Transport of Sphingomyelin (D18:1/21:0) | Sm (D18:1/21:0), Sphingomyelin [cytosol] ⇌ Sm (D18:1/21:0), Sphingomyelin [extracellular] | several | - | - | 11581500, 10856719
Transport of Sphingomyelin (D18:1/22:0) | Sm (D18:1/22:0), Sphingomyelin [cytosol] ⇌ Sm (D18:1/22:0), Sphingomyelin [extracellular] | several | - | - | 11581500, 10856719
Transport of Sphingomyelin (D18:1/22:1) | Sm (D18:1/22:1), Sphingomyelin [cytosol] ⇌ Sm (D18:1/22:1), Sphingomyelin [extracellular] | several | 2.3.1.13 | - | 11581500, 10856719
Transport of Sphingomyelin (D18:1/23:0) | Sm (D18:1/23:0), Sphingomyelin [cytosol] ⇌ Sm (D18:1/23:0), Sphingomyelin [extracellular] | several | - | - | 11581500, 10856719
Transport of Sphingomyelin (D18:0/24:0) | Sm (D18:0/24:0), Sphingomyelin [cytosol] ⇌ Sm (D18:0/24:0), Sphingomyelin [extracellular] | several | - | - | 11581500, 10856719
Transport of Sphingomyelin (D18:0/25:0) | Sm (D18:0/25:0), Sphingomyelin [cytosol] ⇌ Sm (D18:0/25:0), Sphingomyelin [extracellular] | several | - | - | 11581500, 10856719
Extracellular Transport of Digalactosylceramidesulfate, Active Transport | ATP [cytosol] + digalactosylceramidesulfate [cytosol] + H2O [cytosol] → ADP [cytosol] + digalactosylceramidesulfate [extracellular] + H+ [cytosol] + Pi [cytosol] | several | 7.6.2.2 | ABCB1 or ABCC1 | -
Extracellular Transport of Sphingomyeline, Active Transport | ATP [cytosol] + H2O [cytosol] + SM pool [cytosol] → ADP [cytosol] + H+ [cytosol] + Pi [cytosol] + SM pool [extracellular] | several | 7.6.2.2 | ABCB1 or ABCC1 | -
Transport of Sphingomyelin (D18:0/24:1), Active Transport | ATP [cytosol] + H2O [cytosol] + Sm (D18:0/24:1), Sphingomyelin [cytosol] → ADP [cytosol] + H+ [cytosol] + Pi [cytosol] + Sm (D18:0/24:1), Sphingomyelin [extracellular] | several | 7.6.2.2 | ABCB1 or ABCC1 | -
Transport of Sphingomyelin (D18:1/14:0), Active Transport | ATP [cytosol] + H2O [cytosol] + Sm (D18:1/14:0), Sphingomyelin [cytosol] → ADP [cytosol] + H+ [cytosol] + Pi [cytosol] + Sm (D18:1/14:0), Sphingomyelin [extracellular] | several | 7.6.2.2 | ABCB1 or ABCC1 | -
Transport of Sphingomyelin (D18:1/15:0), Active Transport | ATP [cytosol] + H2O [cytosol] + Sm (D18:1/15:0), Sphingomyelin [cytosol] → ADP [cytosol] + H+ [cytosol] + Pi [cytosol] + Sm (D18:1/15:0), Sphingomyelin [extracellular] | several | 7.6.2.2 | ABCB1 or ABCC1 | -
Transport of Sphingomyelin (D18:1/16:0), Active Transport | ATP [cytosol] + H2O [cytosol] + Sm (D18:1/16:0), Sphingomyelin [cytosol] → ADP [cytosol] + H+ [cytosol] + Pi [cytosol] + Sm (D18:1/16:0), Sphingomyelin [extracellular] | several | 7.6.2.2 | ABCB1 or ABCC1 | -
Transport of Sphingomyelin (D18:1/16:1), Active Transport | ATP [cytosol] + H2O [cytosol] + Sm (D18:1/16:1), Sphingomyelin [cytosol] → ADP [cytosol] + H+ [cytosol] + Pi [cytosol] + Sm (D18:1/16:1), Sphingomyelin [extracellular] | several | 7.6.2.2 | ABCB1 or ABCC1 | -
Transport of Sphingomyelin (D18:1/17:0), Active | ATP [cytosol] + H2O [cytosol] + Sm (D18:1/17:0), Sphingomyelin [cytosol] → ADP [cytosol] + H+ [cytosol] + Pi [cytosol] + Sm (D18:1/17:0), Sphingomyelin [extracellular] | several | 7.6.2.2 | ABCB1 or ABCC1 | -
Transport of Sphingomyelin (D18:1/18:0), Active | ATP [cytosol] + H2O [cytosol] + Sm (D18:1/18:0), Sphingomyelin [cytosol] → ADP [cytosol] + H+ [cytosol] + Pi [cytosol] + Sm (D18:1/18:0), Sphingomyelin [extracellular] | several | 7.6.2.2 | ABCB1 or ABCC1 | -
Transport of Sphingomyelin (D18:1/18:1), Active | ATP [cytosol] + H2O [cytosol] + Sm (D18:1/18:1), Sphingomyelin [cytosol] → ADP [cytosol] + H+ [cytosol] + Pi [cytosol] + Sm (D18:1/18:1), Sphingomyelin [extracellular] | several | 7.6.2.2 | ABCB1 or ABCC1 | -
Transport of Sphingomyelin (D18:1/20:0), Active | ATP [cytosol] + H2O [cytosol] + Sm (D18:1/20:0), Sphingomyelin [cytosol] → ADP [cytosol] + H+ [cytosol] + Pi [cytosol] + Sm (D18:1/20:0), Sphingomyelin [extracellular] | several | 7.6.2.2 | ABCB1 or ABCC1 | -
Transport of Sphingomyelin (D18:1/20:1), Active | ATP [cytosol] + H2O [cytosol] + Sm (D18:1/20:1), Sphingomyelin [cytosol] → ADP [cytosol] + H+ [cytosol] + Pi [cytosol] + Sm (D18:1/20:1), Sphingomyelin [extracellular] | several | 7.6.2.2 | ABCB1 or ABCC1 | -
Transport of Sphingomyelin (D18:1/21:0), Active | ATP [cytosol] + H2O [cytosol] + Sm (D18:1/21:0), Sphingomyelin [cytosol] → ADP [cytosol] + H+ [cytosol] + Pi [cytosol] + Sm (D18:1/21:0), Sphingomyelin [extracellular] | several | 7.6.2.2 | ABCB1 or ABCC1 | -
Transport of Sphingomyelin (D18:1/22:0), Active Transport | ATP [cytosol] + H2O [cytosol] + Sm (D18:1/22:0), Sphingomyelin [cytosol] → ADP [cytosol] + H+ [cytosol] + Pi [cytosol] + Sm (D18:1/22:0), Sphingomyelin [extracellular] | several | 7.6.2.2 | ABCB1 or ABCC1 | -
Transport of Sphingomyelin (D18:1/22:1), Active | ATP [cytosol] + H2O [cytosol] + Sm (D18:1/22:1), Sphingomyelin [cytosol] → ADP [cytosol] + H+ [cytosol] + Pi [cytosol] + Sm (D18:1/22:1), Sphingomyelin [extracellular] | several | 7.6.2.2 | ABCB1 or ABCC1 | -
Transport of Sphingomyelin (D18:1/23:0), Active | ATP [cytosol] + H2O [cytosol] + Sm (D18:1/23:0), Sphingomyelin [cytosol] → ADP [cytosol] + H+ [cytosol] + Pi [cytosol] + Sm (D18:1/23:0), Sphingomyelin [extracellular] | several | 7.6.2.2 | ABCB1 or ABCC1 | -
Transport of Sphingomyelin (D18:0/24:0), Active Transport | ATP [cytosol] + H2O [cytosol] + Sm (D18:0/24:0), Sphingomyelin [cytosol] → ADP [cytosol] + H+ [cytosol] + Pi [cytosol] + Sm (D18:0/24:0), Sphingomyelin [extracellular] | several | 7.6.2.2 | ABCB1 or ABCC1 | -
Transport of Sphingomyelin (D18:0/25:0), Active Transport | ATP [cytosol] + H2O [cytosol] + Sm (D18:0/25:0), Sphingomyelin [cytosol] → ADP [cytosol] + H+ [cytosol] + Pi [cytosol] + Sm (D18:0/25:0), Sphingomyelin [extracellular] | several | 7.6.2.2 | ABCB1 or ABCC1 | -
Transport of 2-Hydroxy-Isocaproate, Extracellular, Uptake | 2-Hydroxy-Isocaproate [extracellular] ⇌ 2-Hydroxy-Isocaproate [cytosol] | several | 7.6.2.2 | - | -